One subsystem of AGORA2 Pseudomonas aeruginosa AH16, a genome-scale metabolic model of Pseudomonas aeruginosa AH16, version 2.01: 16 reactions and 24 genes.
Reactions are grouped by the subsystem they have in other AGORA2 strains.

- D-Erythrose 4-phosphate + H2O + NAD+ ⇌ 4-Phospho-D-erythronate + 2 H+ + NADH in the cytoplasm. Erythrose 4-phosphate dehydrogenase (EC 1.2.1.72), encoded by 1208103.3.3626.peg.
- 4-Phospho-D-erythronate + NAD+ ⇌ H+ + NADH + 2-Oxo-3-hydroxy-4-phosphobutanoate in the cytoplasm. Erythronate 4-phosphate (4per) dehydrogenase (EC 1.1.1.290), encoded by 1208103.3.4254_4.peg or 1208103.3.4404_3.peg.
- L-glutamate + 2-Oxo-3-hydroxy-4-phosphobutanoate ⇌ 2-Oxoglutarate + O-Phospho-4-hydroxy-L-threonine in the cytoplasm. O-Phospho-4-hydroxy-L-threonine:2-oxoglutarate aminotransferase (EC 2.6.1.52), encoded by 1208103.3.5027.peg.
- H2O + O-Phospho-4-hydroxy-L-threonine → 4-Hydroxy-L-threonine + phosphate in the cytoplasm. 4-Hydroxy-L-threonine synthase (EC 4.2.3.1), encoded by B223_RS0106585 or WP_016852516.1.
- NAD+ + O-Phospho-4-hydroxy-L-threonine ⇌ 2-Amino-3-oxo-4-phosphonooxybutyrate + H+ + NADH in the cytoplasm. NAD-dependent threonine 4-phosphate dehydrogenase (EC 1.1.1.262), encoded by 1208103.3.537_6.peg.
- 2-Amino-3-oxo-4-phosphonooxybutyrate + H+ → 3-Amino-2-oxopropyl phosphate + CO2 in the cytoplasm. 4-hydroxythreonine-4-phosphate dehydrogenase (EC 1.1.1.262), encoded by B223_RS0128095 or B223_RS0102665 or WP_003123450.1.
- 3-Amino-2-oxopropyl phosphate + 1-deoxy-D-xylulose 5-phosphate → 2 H2O + H+ + Pyridoxine 5-phosphate + phosphate in the cytoplasm. pyridoxine 5-phosphate synthase (EC 2.6.99.2), encoded by 1208103.3.1165.peg.
- O2 + Pyridoxine 5-phosphate → Hydrogen peroxide + Pyridoxal 5-phosphate in the cytoplasm. Pyridoxine 5-Phosphate Oxidase (EC 1.4.3.5), encoded by 1208103.3.5451.peg or 1208103.3.6244.peg or 1208103.3.6256.peg.
- NAD+ + Pyridoxine 5-phosphate → H+ + NADH + Pyridoxal 5-phosphate in the cytoplasm. pyridoxine 5-phosphate oxidase (anaerboic (EC 1.4.3.5), no gene assigned.
- NAD+ + O-Phospho-4-hydroxy-L-threonine ⇌ 3-Amino-2-oxopropyl phosphate + CO2 + NADH in the cytoplasm. 4-(phosphonooxy)threonine:NAD oxidoreductase, encoded by WP_003123450.1 or B223_RS0102665 or B223_RS0128095.
- ATP + Pyridoxamine → ADP + H+ + Pyridoxamine 5-phosphate in the cytoplasm. Pyridoxamine Kinase (EC 2.7.1.35), encoded by B223_RS0108360 or B223_RS0114210 or B223_RS0108255 or WP_003102827.1.
- H2O + O2 + Pyridoxamine 5-phosphate → Hydrogen peroxide + Ammonium + Pyridoxal 5-phosphate in the cytoplasm. Pyridoxamine 5-Phosphate Oxidase (EC 1.4.3.5), encoded by B223_RS0127390 or WP_016852661.1 or WP_003158199.1.
- ATP + Pyridoxine → ADP + H+ + Pyridoxine 5-phosphate in the cytoplasm. Pyridoxine Kinase (EC 2.7.1.35), encoded by B223_RS0108360 or B223_RS0114210 or WP_003102827.1 or B223_RS0108255.
- O2 + Pyridoxine → Hydrogen peroxide + Pyridoxal in the cytoplasm. Pyridoxine:Oxygen Oxidoreductase (Deaminating) irreversible, encoded by B223_RS0106450 or B223_RS0106450.
- H2O + O2 + Pyridoxal → 4-pyridoxate + Hydrogen peroxide in the cytoplasm. Pyridoxal Dehydrogenase (EC 1.2.3.8), encoded by WP_016851719.1.
- ATP + Pyridoxal → ADP + H+ + Pyridoxal 5-phosphate in the cytoplasm. Pyridoxal Kinase (EC 2.7.1.35), encoded by 1208103.3.1666_11.peg.

Subsystem: Vitamin B6 metabolism